Glycerophospholipid metabolism in Dehalococcoides sp. (strain VS)
Subsystem of Path2Models BMID000000140274, a genome-scale metabolic model of Dehalococcoides sp. (strain VS). It holds 7 reactions and 11 genes.
The model assigns no subsystems; reactions are grouped by the KEGG pathway of their KEGG reaction, so a group may be only a fragment of its pathway. Arrows are two-way because the pipeline did not curate directions.

1. sn-Glycerol-3-phosphate:NAD+ 2-oxidoreductase (MNXR2438_i), EC 1.1.1.261, 1.1.1.8, 1.1.1.94
   H(+) + NADH(2-) + glycerone phosphate ⇌ sn-glycerol 3-phosphate(2-) + NAD(+)  (intracellular)
   Genes: DhcVS_1179

2. acyl-CoA:sn-glycerol-3-phosphate 1-O-acyltransferase (MNXR6027_i), EC 2.3.1.15
   CoA + 1-acyl-sn-glycerol 3-phosphate ⇌ acyl-CoA + sn-glycerol 3-phosphate(2-)  (intracellular)
   Genes: DhcVS_1178 or DhcVS_484 or DhcVS_8 or DhcVS_838 or MetaCyc_GJ8J_1148_MONOMER

3. acyl-CoA:1-acyl-sn-glycerol-3-phosphate 2-O-acyltransferase (MNXR7806_i), EC 2.3.1.51
   a 1,2-diacylglycerol-3-phosphate + CoA ⇌ 1-acyl-sn-glycerol 3-phosphate + acyl-CoA  (intracellular)

4. sn-Glycerol-3-phosphate:NADP+ 2-oxidoreductase (MNXR2439_i), EC 1.1.1.261, 1.1.1.94
   H(+) + NADPH + glycerone phosphate ⇌ NADP(+) + sn-glycerol 3-phosphate(2-)  (intracellular)
   Genes: DhcVS_1179 or MetaCyc_GJ8J_1149_MONOMER

5. CDP-diacylglycerol:sn-glycerol-3-phosphate 3-phosphatidyltransferase (MNXR1099_i), EC 2.7.8.5
   H(+) + CMP + 3-(3-sn-phosphatidyl)-sn-glycerol 1-phosphate ⇌ a CDP-diacylglycerol + sn-glycerol 3-phosphate(2-)  (intracellular)
   Genes: DhcVS_850 or MetaCyc_GJ8J_825_MONOMER

6. CTP:phosphatidate cytidyltransferase (MNXR5890_i), EC 2.7.7.41
   H(+) + diphosphate(3-) + a CDP-diacylglycerol ⇌ H(+) + a 1,2-diacylglycerol-3-phosphate + CTP(3-)  (intracellular)
   Genes: DhcVS_316 or MetaCyc_GJ8J_300_MONOMER

7. Phosphatidylglycerophosphate phosphohydrolase (MNXR56093_i), EC 3.1.3.27
   H2O + 3-(3-sn-phosphatidyl)-sn-glycerol 1-phosphate ⇌ sn-glycerol 3-phosphate(2-) + phosphate  (intracellular)